Pathway: Galactose metabolism - Salmonella enterica subsp. enterica serovar Typhimurium UK-1
KEGG pathway sej00052
Organism: Salmonella enterica subsp. enterica serovar Typhimurium UK-1 (Prokaryotes > Bacteria > Enterobacteria > Salmonella)
Derived from the reference map by orthology, which does not show that the pathway is active here.
Class: Metabolism > Carbohydrate metabolism

Galactose degradation, Leloir pathway, galactose => alpha-D-glucose-1P (module M00632, complete in this genome):
Step 1: D-Galactose <=> alpha-D-Galactose (R10619, EC 5.1.3.3). Catalysed by aldose 1-epimerase: galM (STMUK_0778), yihR (STMUK_4003).
Step 2: alpha-D-Galactose => alpha-D-Galactose 1-phosphate. ATP + alpha-D-Galactose <=> ADP + alpha-D-Galactose 1-phosphate (R01092, EC 2.7.1.6). Catalysed by galactokinase: galK (STMUK_0779).
Step 3: alpha-D-Galactose 1-phosphate + UDP-glucose <=> UDP-alpha-D-galactose + D-Glucose 1-phosphate. UDP-glucose + alpha-D-Galactose 1-phosphate <=> D-Glucose 1-phosphate + UDP-alpha-D-galactose (R00955, EC 2.7.7.12). Catalysed by UDPglucose--hexose-1-phosphate uridylyltransferase: galT (STMUK_0780).
Step 4: UDP-alpha-D-galactose <=> UDP-glucose. UDP-glucose <=> UDP-alpha-D-galactose (R00291, EC 5.1.3.2). Catalysed by UDP-glucose 4-epimerase: galE (STMUK_0781).

Galactonate degradation, De Ley-Doudoroff pathway, galactonate => glycerate-3P (module M00552, complete in this genome):
Step 1: D-Galactonate => 2-Dehydro-3-deoxy-D-galactonate. D-Galactonate <=> 2-Dehydro-3-deoxy-D-galactonate + H2O (R03033, EC 4.2.1.6). Catalysed by galactonate dehydratase: dgoA (STMUK_3815), STMUK_2303.
Step 2: 2-Dehydro-3-deoxy-D-galactonate => 2-Dehydro-3-deoxy-6-phospho-D-galactonate. ATP + 2-Dehydro-3-deoxy-D-galactonate <=> ADP + 2-Dehydro-3-deoxy-6-phospho-D-galactonate (R03387, EC 2.7.1.58). Catalysed by 2-dehydro-3-deoxygalactonokinase: dgoK (STMUK_3817).
Step 3: 2-Dehydro-3-deoxy-6-phospho-D-galactonate => D-Glyceraldehyde 3-phosphate. 2-Dehydro-3-deoxy-6-phospho-D-galactonate <=> Pyruvate + D-Glyceraldehyde 3-phosphate (R01064, EC 4.1.2.21). Catalysed by 2-dehydro-3-deoxyphosphogalactonate aldolase: STMUK_3816.
Step 4: D-Glyceraldehyde 3-phosphate => 3-Phospho-D-glyceroyl phosphate. D-Glyceraldehyde 3-phosphate + Orthophosphate + NAD+ <=> 3-Phospho-D-glyceroyl phosphate + NADH + H+ (R01061, EC 1.2.1.12). Catalysed by glyceraldehyde 3-phosphate dehydrogenase (phosphorylating): gapA (STMUK_1257).
Step 5: 3-Phospho-D-glyceroyl phosphate => 3-Phospho-D-glycerate. ATP + 3-Phospho-D-glycerate <=> ADP + 3-Phospho-D-glyceroyl phosphate (R01512, EC 2.7.2.3). Catalysed by phosphoglycerate kinase: pgk (STMUK_3057).

Further reactions:
- UDP-alpha-D-galactose <=> UDP-alpha-D-galactofuranose (R00505, EC 5.4.99.9). Catalysed by UDP-galactopyranose mutase: STMUK_0725.
- D-Tagatose <=> D-Tagatose 6-phosphate. ATP + D-Tagatose <=> ADP + D-Tagatose 6-phosphate (R02927, EC 2.7.1.101). Catalysed by tagatose kinase: STMUK_3239.
- D-Tagatose 6-phosphate <=> D-Tagatose 1,6-bisphosphate. D-Tagatose 6-phosphate + ATP <=> D-Tagatose 1,6-bisphosphate + ADP (R03236, EC 2.7.1.11). Catalysed by 6-phosphofructokinase 1: pfkA (STMUK_4047); 6-phosphofructokinase 2: pfkB (STMUK_1293).
- D-Tagatose 1,6-bisphosphate <=> Glycerone phosphate + D-Glyceraldehyde 3-phosphate (R01069, EC 4.1.2.40). Catalysed by tagatose 1,6-diphosphate aldolase GatY/KbaY: gatY (STMUK_3241).
- D-Tagatose 6-phosphate <=> D-Tagatose 1,6-bisphosphate. CTP + D-Tagatose 6-phosphate <=> CDP + D-Tagatose 1,6-bisphosphate (R03237, EC 2.7.1.11). Catalysed by 6-phosphofructokinase 1: pfkA; 6-phosphofructokinase 2: pfkB.
- D-Tagatose 6-phosphate <=> D-Tagatose 1,6-bisphosphate. UTP + D-Tagatose 6-phosphate <=> UDP + D-Tagatose 1,6-bisphosphate (R03238, EC 2.7.1.11). Catalysed by 6-phosphofructokinase 1: pfkA; 6-phosphofructokinase 2: pfkB.
- D-Tagatose 6-phosphate <=> D-Tagatose 1,6-bisphosphate. ITP + D-Tagatose 6-phosphate <=> IDP + D-Tagatose 1,6-bisphosphate (R03239, EC 2.7.1.11). Catalysed by 6-phosphofructokinase 1: pfkA; 6-phosphofructokinase 2: pfkB.
- Galactitol => Galactitol 1-phosphate. Galactitol + Protein N(pi)-phospho-L-histidine <=> Galactitol 1-phosphate + Protein histidine (R05570, EC 2.7.1.200). Catalysed by galactitol PTS system EIIA component: STMUK_1585, STMUK_3770; galactitol PTS system EIIB component: STMUK_1582, STMUK_3769; galactitol PTS system EIIC component: STMUK_1583, STMUK_3768.
- Galactitol 1-phosphate => D-Tagatose 6-phosphate. Galactitol 1-phosphate + NAD+ <=> D-Tagatose 6-phosphate + NADH + H+ (R05571, EC 1.1.1.251). Catalysed by galactitol-1-phosphate 5-dehydrogenase: STMUK_3245.
- alpha-D-Glucose <=> alpha-D-Glucose 6-phosphate. ATP + alpha-D-Glucose <=> ADP + alpha-D-Glucose 6-phosphate (R01786, EC 2.7.1.2). Catalysed by glucokinase: glk (STMUK_2434).
- alpha-D-Galactosyl-(1->3)-1D-myo-inositol <=> D-Galactose + myo-Inositol. alpha-D-Galactosyl-(1->3)-1D-myo-inositol + H2O <=> myo-Inositol + D-Galactose (R01194, EC 3.2.1.22). Catalysed by alpha-galactosidase: melA (STMUK_4283).
- Raffinose => Sucrose. Raffinose + H2O <=> D-Galactose + Sucrose (R01103, EC 3.2.1.22). Catalysed by alpha-galactosidase: melA.
- Sucrose => D-Glucose + D-Fructose. Sucrose + H2O <=> D-Fructose + D-Glucose (R00801, EC 3.2.1.20). Catalysed by alpha-glucosidase: malZ (STMUK_0407).
- Melibiose => D-Galactose + D-Glucose. Melibiose + H2O <=> D-Galactose + D-Glucose (R01101, EC 3.2.1.22). Catalysed by alpha-galactosidase: melA.
- Stachyose => D-Galactose + Raffinose. Stachyose + H2O <=> Raffinose + D-Galactose (R03634, EC 3.2.1.22). Catalysed by alpha-galactosidase: melA.
- D-Gal alpha 1->6D-Gal alpha 1->6D-Glucose => Melibiose + D-Galactose. D-Gal alpha 1->6D-Gal alpha 1->6D-Glucose + H2O <=> D-Galactose + Melibiose (R05549, EC 3.2.1.22). Catalysed by alpha-galactosidase: melA.
- D-Glucose 1-phosphate <=> UDP-glucose. UTP + D-Glucose 1-phosphate <=> Diphosphate + UDP-glucose (R00289, EC 2.7.7.9). Catalysed by UTP--glucose-1-phosphate uridylyltransferase: galU (STMUK_1725), galF (STMUK_2128).
- D-Glucose 1-phosphate <=> alpha-D-Glucose 6-phosphate (R00959, EC 5.4.2.2). Catalysed by phosphoglucomutase: pgm (STMUK_0703).
- 3-beta-D-Galactosyl-sn-glycerol <=> Glycerol + D-Galactose. 3-beta-D-Galactosyl-sn-glycerol + H2O <=> D-Galactose + Glycerol (R01104, EC 3.2.1.22). Catalysed by alpha-galactosidase: melA.
- Epimelibiose <=> D-Mannose + D-Galactose. Epimelibiose + H2O <=> D-Mannose + D-Galactose (R01329, EC 3.2.1.22). Catalysed by alpha-galactosidase: melA.
- Melibiitol <=> D-Sorbitol + D-Galactose. Melibiitol + H2O <=> D-Sorbitol + D-Galactose (R02926, EC 3.2.1.22). Catalysed by alpha-galactosidase: melA.

Modules complete in this genome:
- Galactonate degradation, De Ley-Doudoroff pathway, galactonate => glycerate-3P (M00552)
- Galactose degradation, Leloir pathway, galactose => alpha-D-glucose-1P (M00632)
- UDP-Gal biosynthesis, Gal => UDP-Gal (M00554)
- UDP-Galf biosynthesis, UDP-Glc => UDP-Galf (M01004)
